One subsystem of biomass (sysbiolux/ISB705MetabolicNetworkModeling), a genome-scale metabolic model of Homo sapiens: 5 reactions and 21 genes.

reaction | equation | compartment | EC | gene rule | PMID
"Galnac Transferase, Golgi Apparatus" | Uridine diphosphate-N-acetylgalactosamine + Protein-Linked Serine Or Threonine Residue (O-Glycosylation Site) => Hydrogen Ion + Uridine 5'-diphosphate + Tn Antigen | Golgi apparatus | - | GALNT8 or GALNT12 or GALNT1 or GALNT9 or GALNT4 or GALNT10 or GALNT13 or GALNT6 or GALNT15 or GALNT5 or GALNT10 or GALNT2 or GALNT7 or GALNT8 or GALNT14 or GALNT11 or GALNT3 | -
"N-Acetylgalactosamine 3-Beta-Galactosyltransferase, Golgi Apparatus" | Uridine diphosphategalactose + Tn Antigen => Hydrogen Ion + Uridine 5'-diphosphate + T-Antigen (Core 1) | Golgi apparatus | 2.4.1.122 | C1GALT1 | -
"Core 2 Acetylglucosaminyltransferase, Golgi Apparatus" | Uridine diphosphate-N-acetylglucosamine + T-Antigen (Core 1) => Hydrogen Ion + Uridine 5'-diphosphate + Core 2 | Golgi apparatus | 2.4.1.102 | GCNT3 or GCNT1 or GCNT4 | -
"Alpha 1, 4-N-Acetylglucosaminyltransferase, Golgi Apparatus" | Uridine diphosphate-N-acetylglucosamine + Core 2 => Hydrogen Ion + Uridine 5'-diphosphate + "GlcNac-Alpha-1,4-Core 2" | Golgi apparatus | - | A4GNT | -
"Alpha-N-Acetylgalactosaminide Alpha-2, 6-Sialyltransferase" | Cytidine monophosphate N-acetylneuraminic acid + Tn Antigen => Hydrogen Ion + Cytidine monophosphate + Sialyl-Tn Antigen | Golgi apparatus | 2.4.99.3 | ST6GALNAC1 | -

Subsystem: O-glycan metabolism